# Tyrosine metabolism - Rhodococcus sp. PD04
KEGG pathway rhpd00350
Organism: Rhodococcus sp. PD04 (Prokaryotes > Bacteria > Actinomycetota > Rhodococcus)
Projected from a reference pathway through KEGG orthologs, so not all of it need apply to this organism.
Only part of this genome's gene assignments is listed here.
Class: Metabolism > Amino acid metabolism

## Tyrosine degradation, tyrosine => homogentisate (module M00044, partly present)
(1) L-Tyrosine <=> 3-(4-Hydroxyphenyl)pyruvate. L-Tyrosine + 2-Oxoglutarate <=> 3-(4-Hydroxyphenyl)pyruvate + L-Glutamate (R00734, EC 2.6.1.9). Catalysed by histidinol-phosphate aminotransferase: hisC (U9J23_01320), U9J23_14115.
(2) 3-(4-Hydroxyphenyl)pyruvate => Homogentisate. 3-(4-Hydroxyphenyl)pyruvate + Oxygen <=> Homogentisate + CO2 (R02521, EC 1.13.11.27). Catalysed by 4-hydroxyphenylpyruvate dioxygenase: hppD (U9J23_22070).
(3) Homogentisate => 4-Maleylacetoacetate. Homogentisate + Oxygen <=> 4-Maleylacetoacetate (R02519, EC 1.13.11.5). Catalysed by homogentisate 1,2-dioxygenase: hmgA (U9J23_03145), U9J23_21935.
(4) 4-Maleylacetoacetate => 4-Fumarylacetoacetate. Reaction R03181.
(5) 4-Fumarylacetoacetate => Acetoacetate + Fumarate. Acetoacetate + Fumarate <=> 4-Fumarylacetoacetate + H2O (R01364, EC 3.7.1.2). Catalysed by fumarylacetoacetase: fahA (U9J23_21925).

## Further reactions
3,4-Dihydroxyphenylacetaldehyde => 3,4-Dihydroxyphenylacetate. 3,4-Dihydroxyphenylacetaldehyde + NAD+ + H2O <=> 3,4-Dihydroxyphenylacetate + NADH + H+ (R03300, EC 1.2.1.39). Catalysed by phenylacetaldehyde dehydrogenase: U9J23_24935.
4-Hydroxyphenylacetaldehyde <=> 4-Hydroxyphenylacetate. 4-Hydroxyphenylacetaldehyde + NAD+ + H2O <=> 4-Hydroxyphenylacetate + NADH + H+ (R02695, EC 1.2.1.39). Catalysed by phenylacetaldehyde dehydrogenase: U9J23_24935.
2,5-Dihydroxybenzoate => Maleylpyruvate. 2,5-Dihydroxybenzoate + Oxygen <=> Maleylpyruvate (R02656, EC 1.13.11.4). Catalysed by gentisate 1,2-dioxygenase: U9J23_01490, U9J23_07090.
Maleylpyruvate <=> 3-Fumarylpyruvate (R03868, EC 5.2.1.4). Catalysed by maleylpyruvate isomerase: U9J23_07100.
3-Fumarylpyruvate => Pyruvate + Fumarate. 3-Fumarylpyruvate + H2O <=> Fumarate + Pyruvate (R01085, EC 3.7.1.5). Catalysed by acylpyruvate hydrolase: U9J23_07095.
4-Hydroxyphenylacetate => 3,4-Dihydroxyphenylacetate. 4-Hydroxyphenylacetate + Oxygen + NADH + H+ <=> 3,4-Dihydroxyphenylacetate + NAD+ + H2O (R02698, EC 1.14.14.9). Catalysed by 4-hydroxyphenylacetate 3-monooxygenase: U9J23_22850, U9J23_24785.
4-Hydroxyphenylacetaldehyde => 4-Hydroxyphenylethanol. 4-Hydroxyphenylethanol + NAD+ <=> 4-Hydroxyphenylacetaldehyde + NADH + H+ (R04304, EC 1.1.1.90). Catalysed by aryl-alcohol dehydrogenase: U9J23_01875.
Succinate semialdehyde => Succinate. Succinate semialdehyde + NAD+ + H2O <=> Succinate + NADH + H+ (R00713, EC 1.2.1.16). Catalysed by succinate-semialdehyde dehydrogenase / glutarate-semialdehyde dehydrogenase: U9J23_00490, U9J23_05035, U9J23_07555, U9J23_11810, U9J23_25345, U9J23_25515, U9J23_25745.
Succinate semialdehyde => Succinate. Succinate semialdehyde + NADP+ + H2O <=> Succinate + NADPH + H+ (R00714, EC 1.2.1.16, 1.2.1.79). Catalysed by succinate-semialdehyde dehydrogenase / glutarate-semialdehyde dehydrogenase: U9J23_00490, U9J23_05035, U9J23_07555, U9J23_11810, U9J23_25345, U9J23_25515, U9J23_25745.
3-Hydroxyphenylacetate => 3,4-Dihydroxyphenylacetate. 3-Hydroxyphenylacetate + Oxygen + NADH + H+ <=> 3,4-Dihydroxyphenylacetate + NAD+ + H2O (R03299, EC 1.14.14.9). Catalysed by 4-hydroxyphenylacetate 3-monooxygenase: U9J23_22850, U9J23_24785.
3,4-Dihydroxyphenylethyleneglycol <=> 3,4-Dihydroxymandelaldehyde. 3,4-Dihydroxyphenylethyleneglycol + NAD+ <=> 3,4-Dihydroxymandelaldehyde + NADH + H+ (R04880, EC 1.1.1.1). Catalysed by S-(hydroxymethyl)glutathione dehydrogenase / alcohol dehydrogenase: U9J23_14930; alcohol dehydrogenase, propanol-preferring: U9J23_20185, U9J23_21405, U9J23_24495.
